salmonella (danielhyduke/cobrapy): Cofactor and Prosthetic Group Biosynthesis
Organism: Salmonella enterica subsp. enterica serovar Typhimurium str. LT2
177 reactions and 153 genes.

reaction | equation | compartment | EC | gene rule | PMID
4 amino 4 deoxychorismate synthase | chorismate + L-Glutamine -> 4-amino-4-deoxychorismate + L-Glutamate | cytoplasm | 2.6.1.85 | pabA and pabB | -
4 aminobenzoate synthase | 4-amino-4-deoxychorismate -> 4-Aminobenzoate + Pyruvate + H | cytoplasm | 4.1.3.38 | pabC | -
dihydropteroate synthase | 4-Aminobenzoate + 6-hydroxymethyl-dihydropterin-pyrophosphate -> Dihydropteroate + Diphosphate | cytoplasm | 2.5.1.15 | folP | -
dihydrofolate synthase | L-Glutamate + ATP + Dihydropteroate -> 7-8-Dihydrofolate + Phosphate + ADP + H | cytoplasm | 6.3.2.12, 6.3.2.17 | folC | -
dihydrofolate reductase | Nicotinamide-adenine-dinucleotide-phosphate--reduced + 7-8-Dihydrofolate + H <-> 5-6-7-8-Tetrahydrofolate + Nicotinamide-adenine-dinucleotide-phosphate | cytoplasm | 1.5.1.3 | folA | -
glutathione oxidoreductase | Oxidized-glutathione + H + Nicotinamide-adenine-dinucleotide-phosphate--reduced <-> Nicotinamide-adenine-dinucleotide-phosphate + 2 Reduced-glutathione | cytoplasm | 1.8.1.7 | gor | -
formaldehyde glutathione ligase spontaneous | Reduced-glutathione + Formaldehyde <-> hydroxymethylglutathione | cytoplasm | 4.4.1.22 | none (spontaneous) | -
formaldehyde dehydrogenase | hydroxymethylglutathione + Nicotinamide-adenine-dinucleotide <-> Nicotinamide-adenine-dinucleotide--reduced + S-Formylglutathione + H | cytoplasm | 1.1.1, 1.1.1.284 | STM1627 | -
S Formylglutathione hydralase | S-Formylglutathione + H2O -> Reduced-glutathione + Formate + H | cytoplasm | 3.1.2.12 | yeiG | -
Biotin sulfoxide reductase | d-biotin-d-sulfoxide + Nicotinamide-adenine-dinucleotide--reduced + H -> Biotin + Nicotinamide-adenine-dinucleotide + H2O | cytoplasm | - | bisC | -
4 amino 2 methyl 5 phosphomethylpyrimidine synthetase | Nicotinamide-adenine-dinucleotide + 5-amino-1-5-phospho-D-ribosyl-imidazole + H2O -> 2 Formate + Nicotinamide-adenine-dinucleotide--reduced + 4-Amino-2-methyl-5-phosphomethylpyrimidine + 3 H | cytoplasm | - | thiC | -
phosphomethylpyrimidine kinase | 4-Amino-2-methyl-5-phosphomethylpyrimidine + ATP -> ADP + 2-Methyl-4-amino-5-hydroxymethylpyrimidine-diphosphate | cytoplasm | 2.7.4.7 | thiD | -
2 Methyl 4 amino 5 hydroxymethylpyrimidine diphosphatase | 2-Methyl-4-amino-5-hydroxymethylpyrimidine-diphosphate + H2O -> 4-Amino-2-methyl-5-phosphomethylpyrimidine + H + Phosphate | cytoplasm | - | cof or ymfB | -
thiamine phosphate diphosphorylase | 4-Methyl-5-2-phosphoethyl-thiazole + H + 2-Methyl-4-amino-5-hydroxymethylpyrimidine-diphosphate -> Diphosphate + Thiamin-monophosphate | cytoplasm | 2.5.1.3 | thiE | -
thiamine phosphate kinase | Thiamin-monophosphate + ATP -> ADP + Thiamine-diphosphate | cytoplasm | 2.7.4.16 | thiL | -
2 oxoglutarate decarboxylase | Thiamine-diphosphate + 2-Oxoglutarate + H -> Succinate-semialdehyde-thiamin-diphosphate-anion + CO2 | cytoplasm | 4.1.1.71 | menD | -
2 succinyl 6 hydroxy 2 4 cyclohexadiene 1 carboxylate synthase | Succinate-semialdehyde-thiamin-diphosphate-anion + Isochorismate -> Thiamine-diphosphate + 2-Succinyl-6-hydroxy-2-4-cyclohexadiene-1-carboxylate + Pyruvate | cytoplasm | - | menD | -
O succinylbenzoate CoA synthase | 2-Succinyl-6-hydroxy-2-4-cyclohexadiene-1-carboxylate -> o-Succinylbenzoate + H2O | cytoplasm | 4.2.1.113 | menC | -
o succinylbenzoate CoA ligase | ATP + o-Succinylbenzoate + Coenzyme-A -> O-Succinylbenzoyl-CoA + Diphosphate + AMP | cytoplasm | 6.2.1.26 | menE | -
naphthoate synthase | O-Succinylbenzoyl-CoA -> Coenzyme-A + 1-4-Dihydroxy-2-naphthoate | cytoplasm | 4.1.3.36 | menB | -
acyl carrier protein synthase | Coenzyme-A + apoprotein-acyl-carrier-protein -> Adenosine-3-5-bisphosphate + acyl-carrier-protein + H | cytoplasm | 2.7.8.7 | acpS or acpT | -
8 amino 7 oxononanoate synthase | L-Alanine + Pimeloyl-CoA + H <-> 8-Amino-7-oxononanoate + Coenzyme-A + CO2 | cytoplasm | 2.3.1.47 | bioF | -
adenosylmethionine 8 amino 7 oxononanoate transaminase | S-Adenosyl-L-methionine + 8-Amino-7-oxononanoate <-> 7-8-Diaminononanoate + S-Adenosyl-4-methylthio-2-oxobutanoate | cytoplasm | 2.6.1.62 | bioA | -
dethiobiotin synthase | 7-8-Diaminononanoate + CO2 + ATP -> Phosphate + Dethiobiotin + 3 H + ADP | cytoplasm | 6.3.3.3 | bioD or ynfK | -
Biotin synthase | Dethiobiotin + S-Adenosyl-L-methionine + Sulfur -> 5-Deoxyadenosine + L-Methionine + Biotin + H | cytoplasm | 2.8.1.6 | bioB | -
5 deoxyadenosine nuclosidase | 5-Deoxyadenosine + H2O -> Adenine + 5-deoxyribose | cytoplasm | - | pfs | -
1 4 dihydroxy 2 naphthoate octaprenyltransferase | all-trans-Octaprenyl-diphosphate + 1-4-Dihydroxy-2-naphthoate + H -> Diphosphate + CO2 + 2-Demethylmenaquinol-8 | cytoplasm | 2.5.1.74 | menA | -
S adenosylmethione2 demthylmenaquinole methyltransferase menaquinone 8 | S-Adenosyl-L-methionine + 2-Demethylmenaquinol-8 -> S-Adenosyl-L-homocysteine + Menaquinol-8 + H | cytoplasm | 2.1.1.163 | ubiE | -
1 deoxy D xylulose 5 phosphate synthase | Glyceraldehyde-3-phosphate + H + Pyruvate -> CO2 + 1-deoxy-D-xylulose-5-phosphate | cytoplasm | 2.2.1.7 | dxs | -
1 deoxy D xylulose reductoisomerase | 1-deoxy-D-xylulose-5-phosphate + H + Nicotinamide-adenine-dinucleotide-phosphate--reduced -> Nicotinamide-adenine-dinucleotide-phosphate + 2-C-methyl-D-erythritol-4-phosphate | cytoplasm | 1.1.1.267 | dxr | -
2 C methyl D erythritol 4 phosphate cytidylyltransferase | 2-C-methyl-D-erythritol-4-phosphate + CTP + H -> Diphosphate + 4-cytidine-5-diphospho-2-C-methyl-D-erythritol | cytoplasm | 2.7.7.60 | ispD | -
4 cytidine 5 diphospho 2 C methyl D erythritol kinase | 4-cytidine-5-diphospho-2-C-methyl-D-erythritol + ATP -> 2-phospho-4-cytidine-5-diphospho-2-C-methyl-D-erythritol + ADP + H | cytoplasm | 2.7.1.148 | ipk | -
2 C methyl D erythritol 2 4 cyclodiphosphate synthase | 2-phospho-4-cytidine-5-diphospho-2-C-methyl-D-erythritol -> CMP + 2-C-methyl-D-erythritol-2-4-cyclodiphosphate | cytoplasm | 4.6.1.12 | ispF | -
2C methyl D erythritol 2 4 cyclodiphosphate dehydratase | 2-C-methyl-D-erythritol-2-4-cyclodiphosphate + Nicotinamide-adenine-dinucleotide--reduced -> 1-hydroxy-2-methyl-2-E-butenyl-4-diphosphate + H2O + Nicotinamide-adenine-dinucleotide | cytoplasm | - | gcpE | -
1 hydroxy 2 methyl 2 E butenyl 4 diphosphate reductase dmpp | Nicotinamide-adenine-dinucleotide--reduced + H + 1-hydroxy-2-methyl-2-E-butenyl-4-diphosphate -> Nicotinamide-adenine-dinucleotide + Dimethylallyl-diphosphate + H2O | cytoplasm | 1.17.1.2 | lytB | -
dimethylallyltranstransferase | Dimethylallyl-diphosphate + Isopentenyl-diphosphate -> Diphosphate + Geranyl-diphosphate | cytoplasm | 2.5.1.1 | ispA | -
geranyltranstransferase | Isopentenyl-diphosphate + Geranyl-diphosphate -> Farnesyl-diphosphate + Diphosphate | cytoplasm | 2.5.1.10 | ispA | -
Heme O synthase | Farnesyl-diphosphate + H2O + Protoheme -> Diphosphate + Heme-O | cytoplasm | 2.5.1.- | cyoE | -
Octaprenyl pyrophosphate synthase | Farnesyl-diphosphate + 5 Isopentenyl-diphosphate -> 5 Diphosphate + all-trans-Octaprenyl-diphosphate | cytoplasm | 2.5.1.90 | ispB | -
Hydroxybenzoate octaprenyltransferase | all-trans-Octaprenyl-diphosphate + 4-Hydroxybenzoate -> 3-Octaprenyl-4-hydroxybenzoate + Diphosphate | cytoplasm | 2.5.1.39 | ubiA | -
Octaprenyl hydroxybenzoate decarboxylase | 3-Octaprenyl-4-hydroxybenzoate + H -> CO2 + 2-Octaprenylphenol | cytoplasm | 4.1.1.98 | yigC or ubiX | -
2 Octaprenylphenol hydroxylase | 0.5 O2 + 2-Octaprenylphenol -> 2-Octaprenyl-6-hydroxyphenol | cytoplasm | - | aarF | -
2 octaprenyl 6 hydroxyphenol methylase | 2-Octaprenyl-6-hydroxyphenol + S-Adenosyl-L-methionine -> 2-Octaprenyl-6-methoxyphenol + H + S-Adenosyl-L-homocysteine | cytoplasm | 2.1.1.222 | ubiG | -
2 octaprenyl 6 methoxyphenol hydroxylase | 2-Octaprenyl-6-methoxyphenol + 0.5 O2 -> 2-Octaprenyl-6-methoxy-1-4-benzoquinol | cytoplasm | - | ubiH | -
2 Octaprenyl 6 methoxy benzoquinol methylase | S-Adenosyl-L-methionine + 2-Octaprenyl-6-methoxy-1-4-benzoquinol -> 2-Octaprenyl-3-methyl-6-methoxy-1-4-benzoquinol + H + S-Adenosyl-L-homocysteine | cytoplasm | 2.1.1.201 | ubiE | -
2 Octaprenyl 3 methyl 6 methoxy 1 4 benzoquinol hydroxylase | 0.5 O2 + 2-Octaprenyl-3-methyl-6-methoxy-1-4-benzoquinol -> 2-Octaprenyl-3-methyl-5-hydroxy-6-methoxy-1-4-benzoquinol | cytoplasm | - | ubiF | -
3 Dimethylubiquinonol 3 methyltransferase | 2-Octaprenyl-3-methyl-5-hydroxy-6-methoxy-1-4-benzoquinol + S-Adenosyl-L-methionine -> S-Adenosyl-L-homocysteine + H + Ubiquinol-8 | cytoplasm | 2.1.1.64 | ubiG | -
2 Octaprenyl 3 methyl 6 methoxy 1 4 benzoquinol hydroxylase anaerobic | 2 ATP + Nicotinamide-adenine-dinucleotide + 3 H2O + 2-Octaprenyl-3-methyl-6-methoxy-1-4-benzoquinol -> 2-Octaprenyl-3-methyl-5-hydroxy-6-methoxy-1-4-benzoquinol + Nicotinamide-adenine-dinucleotide--reduced + 3 H + 2 ADP + 2 Phosphate | cytoplasm | - | - | -
FAD reductase | Nicotinamide-adenine-dinucleotide--reduced + Flavin-adenine-dinucleotide-oxidized + H -> Flavin-adenine-dinucleotide-reduced + Nicotinamide-adenine-dinucleotide | cytoplasm | 1.5.1.36, 1.5.1.37, 1.5.1.45 | ubiB | -
Fe III reduction | 2 Fe3 + Flavin-adenine-dinucleotide-reduced -> Flavin-adenine-dinucleotide-oxidized + 2 H + 2 Fe2 | cytoplasm | - | ubiB | -
FAD reductase | Nicotinamide-adenine-dinucleotide-phosphate--reduced + Flavin-adenine-dinucleotide-oxidized + H -> Flavin-adenine-dinucleotide-reduced + Nicotinamide-adenine-dinucleotide-phosphate | cytoplasm | 1.5.1.30, 1.5.1.45 | cysI and cysJ | -
NADP phosphatase | Nicotinamide-adenine-dinucleotide-phosphate + H2O -> Phosphate + Nicotinamide-adenine-dinucleotide | cytoplasm | 3.1.3.-, 3.1.3.1, 3.1.3.2 | - | -
2 3 dihydro 2 3 dihydroxybenzoate dehydrogenase | 2-3-Dihydro-2-3-dihydroxybenzoate + Nicotinamide-adenine-dinucleotide -> 2-3-Dihydroxybenzoate + Nicotinamide-adenine-dinucleotide--reduced + H | cytoplasm | 1.3.1.28 | entA | -
2 3 dihydroxybenzoate adenylate synthase | 2-3-Dihydroxybenzoate + H + ATP -> Diphosphate + 2-3-Dihydroxybenzoyl-adenylate | cytoplasm | 2.7.7.58 | entE | -
enterochelin synthase | 3 L-seryl-AMP + 3 2-3-Dihydroxybenzoyl-adenylate -> Enterochelin + 9 H + 6 AMP | cytoplasm | - | entD | -
flavin reductase NAD | Riboflavin + Nicotinamide-adenine-dinucleotide--reduced + H -> Nicotinamide-adenine-dinucleotide + Reduced-riboflavin | cytoplasm | 1.5.1.36, 1.5.1.41 | ubiB | -
Erythrose 4 phosphate dehydrogenase | Nicotinamide-adenine-dinucleotide + D-Erythrose-4-phosphate + H2O -> 4-Phospho-D-erythronate + 2 H + Nicotinamide-adenine-dinucleotide--reduced | cytoplasm | 1.2.1.72 | epd | -
Erythronate 4 phosphate 4per dehydrogenase | 4-Phospho-D-erythronate + Nicotinamide-adenine-dinucleotide <-> 2-Oxo-3-hydroxy-4-phosphobutanoate + Nicotinamide-adenine-dinucleotide--reduced + H | cytoplasm | 1.1.1.290 | pdxB | -
FMN reductase | H + FMN + Nicotinamide-adenine-dinucleotide--reduced -> Reduced-FMN + Nicotinamide-adenine-dinucleotide | cytoplasm | 1.5.1.-, 1.5.1.36, 1.5.1.39 | ubiB | -
cob II yrinate a c diamide reductase | 2 Cob-II-yrinate-a-c-diamide + Reduced-FMN <-> 2 Cob-I-yrinate-a-c-diamide + 2 H + FMN | cytoplasm | - | none (spontaneous) | -
cob I yrinate a c diamide adenosyltransferase 1 | Cob-I-yrinate-a-c-diamide + ATP + H <-> Inorganic-triphosphate + Adenosyl-cobyrinate-a-c-diamide | cytoplasm | - | pduO or btuR | -
adenosylcobyric acid synthase | 4 H2O + Adenosyl-cobyrinate-a-c-diamide + 4 L-Glutamine + 4 ATP -> Adenosylcobyric-acid + 4 L-Glutamate + 4 H + 4 ADP + 4 Phosphate | cytoplasm | - | cbiP | -
Adenosyl cobinamide phosphate synthase | Adenosylcobyric-acid + D-1-Aminopropan-2-ol-O-phosphate + ATP -> Adenosyl-cobinamide-phosphate + Phosphate + ADP + H | cytoplasm | - | cibB | -
Adenosyl cobinamide phosphate guanyltransferase | Adenosyl-cobinamide-phosphate + GTP + H -> Adenosine-GDP-cobinamide + Diphosphate | cytoplasm | 2.7.7.62 | cobU | -
Adenosylcobalamin phosphate synthase | N1-5-Phospho-alpha-D-ribosyl-5-6-dimethylbenzimidazole + Adenosine-GDP-cobinamide -> H + Adenosylcobalamin-phosphate + GMP | cytoplasm | - | cobS | -
Adenosylcobalamin phosphate phosphatase | H2O [periplasm] + Adenosylcobalamin-phosphate [cytoplasm] -> Adenosylcobalamin [cytoplasm] + Phosphate [periplasm] | several | - | cobC | -
cob I alamin adenosyltransferase | Cob-I-alamin + H + ATP <-> Adenosylcobalamin + Inorganic-triphosphate | cytoplasm | 2.5.1.17 | btuR or pduO or eutT | -
Cobinamide adenyltransferase | Cobinamide + H + ATP <-> Inorganic-triphosphate + Adenosyl-cobinamide | cytoplasm | 2.5.1.17 | btuR | -
Adenosyl cobinamide kinase | Adenosyl-cobinamide + ATP -> Adenosyl-cobinamide-phosphate + ADP + H | cytoplasm | 2.7.1.156 | cobU or ycfN | -
gamma glutamylcysteine synthetase | L-Cysteine + L-Glutamate + ATP -> Phosphate + gamma-L-Glutamyl-L-cysteine + H + ADP | cytoplasm | 6.3.2.2 | gshA | -
glutathione synthetase | ATP + gamma-L-Glutamyl-L-cysteine + Glycine -> Reduced-glutathione + H + ADP + Phosphate | cytoplasm | 6.3.2.3 | gshB | -
Glutamyl tRNA synthetase | ATP + tRNA-Glu + L-Glutamate -> Diphosphate + AMP + L-Glutamyl-tRNA-Glu | cytoplasm | 6.1.1, 6.1.1.17, 6.1.1.24 | gltX | -
glutamyl tRNA reductase | Nicotinamide-adenine-dinucleotide-phosphate--reduced + H + L-Glutamyl-tRNA-Glu -> Nicotinamide-adenine-dinucleotide-phosphate + tRNA-Glu + L-Glutamate-1-semialdehyde | cytoplasm | 1.2.1.70 | hemA | -
glutamate 1 semialdehyde aminotransferase | L-Glutamate-1-semialdehyde <-> 5-Amino-4-oxopentanoate | cytoplasm | 5.4.3.8 | hemL | -
porphobilinogen synthase | 2 5-Amino-4-oxopentanoate -> 2 H2O + H + Porphobilinogen | cytoplasm | 4.2.1.24 | hemB | -
hydroxymethylbilane synthase | 4 Porphobilinogen + H2O -> 4 Ammonium + Hydroxymethylbilane | cytoplasm | 2.5.1.61, 4.3.1.8 | hemC | -
uroporphyrinogen III synthase | Hydroxymethylbilane -> Uroporphyrinogen-III + H2O | cytoplasm | 4.2.1.75 | hemD | -
uroporphyrinogen methyltransferase | 2 S-Adenosyl-L-methionine + Uroporphyrinogen-III -> 2 S-Adenosyl-L-homocysteine + H + dihydrosirohydrochlorin | cytoplasm | 2.1.1.107 | hemX or cysG | -
sirohydrochlorin dehydrogenase NAD | Nicotinamide-adenine-dinucleotide + dihydrosirohydrochlorin -> sirohydrochlorin + Nicotinamide-adenine-dinucleotide--reduced + H | cytoplasm | 1.3.1.76 | cysG | -
1 hydroxy 2 methyl 2 E butenyl 4 diphosphate reductase ipdp | 1-hydroxy-2-methyl-2-E-butenyl-4-diphosphate + Nicotinamide-adenine-dinucleotide--reduced + H -> Nicotinamide-adenine-dinucleotide + Isopentenyl-diphosphate + H2O | cytoplasm | 1.17.1.2 | lytB | -
isopentenyl diphosphate D isomerase | Isopentenyl-diphosphate <-> Dimethylallyl-diphosphate | cytoplasm | 5.3.3.2 | idi | -
Undecaprenyl diphosphate synthase | Farnesyl-diphosphate + 8 Isopentenyl-diphosphate -> 8 Diphosphate + Undecaprenyl-diphosphate | cytoplasm | 2.5.1, 2.5.1.31, 2.5.1. | uppS | -
NAD diphosphatase | H2O + Nicotinamide-adenine-dinucleotide -> NMN + AMP + 2 H | cytoplasm | 3.6.1.22, 3.6.1.9 | lig or yjaD | -
nicotinamide nucleotide adenylyltransferase | NMN + H + ATP -> Diphosphate + Nicotinamide-adenine-dinucleotide | cytoplasm | 2.7.7.1, 2.7.7.18 | nadD or nadR | -
NAD kinase | Nicotinamide-adenine-dinucleotide + ATP -> Nicotinamide-adenine-dinucleotide-phosphate + ADP + H | cytoplasm | 2.7.1.23 | yfjB | -
NAD nucleosidase | Nicotinamide-adenine-dinucleotide + H2O -> Nicotinamide + ADPribose + H | cytoplasm | 3.2.2.5, 3.2.2.6, 3.5.1.- | - | -
nicotinamidase | Nicotinamide + H2O -> Nicotinate + Ammonium | cytoplasm | 3.5.1.19 | pncA | -
nicotinic acid mononucleotide pyrophosphorylase | ATP + H2O + 5-Phospho-alpha-D-ribose-1-diphosphate + Nicotinate -> ADP + Phosphate + Diphosphate + Nicotinate-D-ribonucleotide | cytoplasm | 6.3.4.21 | pncB | -
2 octaprenyl 6 methoxyphenol hydroxylase anaerobic | 2 ATP + 3 H2O + Nicotinamide-adenine-dinucleotide + 2-Octaprenyl-6-methoxyphenol -> 2-Octaprenyl-6-methoxy-1-4-benzoquinol + Nicotinamide-adenine-dinucleotide--reduced + 3 H + 2 ADP + 2 Phosphate | cytoplasm | - | - | -
2 Octaprenylphenol hydroxylase anaerobic | 2 ATP + 2-Octaprenylphenol + Nicotinamide-adenine-dinucleotide + 3 H2O -> 2-Octaprenyl-6-hydroxyphenol + Nicotinamide-adenine-dinucleotide--reduced + 3 H + 2 ADP + 2 Phosphate | cytoplasm | - | - | -
pyridoxine 5 phosphate oxidase anaerboic | Pyridoxine-5-phosphate + Nicotinamide-adenine-dinucleotide -> H + Nicotinamide-adenine-dinucleotide--reduced + Pyridoxal-5-phosphate | cytoplasm | - | - | -
D alanine transaminase | Pyridoxal-5-phosphate + D-Alanine -> Pyridoxamine-5-phosphate + Pyruvate | cytoplasm | - | glyA or ltaA | -
hypothetical enyme | Pyridoxamine-5-phosphate + H2O -> Phosphate + Pyridoxamine | cytoplasm | 3.1.3.74 | - | -
pyridoxamine kinase | Pyridoxamine + ATP -> ADP + Pyridoxamine-5-phosphate + H | cytoplasm | 2.7.1.35 | pdxK | -
pyridoxamine 5 phosphate oxidase | O2 + Pyridoxamine-5-phosphate + H2O -> Hydrogen-peroxide + Pyridoxal-5-phosphate + Ammonium | cytoplasm | 1.4.3.5 | pdxH | -
alanine transaminase | L-Alanine + Pyridoxal-5-phosphate -> Pyruvate + Pyridoxamine-5-phosphate | cytoplasm | - | ltaA or glyA | -
Pyridoxal 5 phosphate phosphatase | H2O + Pyridoxal-5-phosphate -> Phosphate + Pyridoxal | cytoplasm | 3.1.3.74 | - | -
pyridoxal kinase | Pyridoxal + ATP -> ADP + Pyridoxal-5-phosphate + H | cytoplasm | 2.7.1.35 | pdxK or pdxY | -
Pyridoxine 5 phosphate synthase | 1-deoxy-D-xylulose-5-phosphate + Nicotinamide-adenine-dinucleotide + O-Phospho-4-hydroxy-L-threonine -> Pyridoxine-5-phosphate + Nicotinamide-adenine-dinucleotide--reduced + H + CO2 + 2 H2O + Phosphate | cytoplasm | - | (pdxA or STM0163) and pdxJ | -
pyridoxine 5 phosphate oxidase | O2 + Pyridoxine-5-phosphate -> Hydrogen-peroxide + Pyridoxal-5-phosphate | cytoplasm | 1.4.3.5 | pdxH | -
Pyridoxine 5 phosphate phosphatase | H2O + Pyridoxine-5-phosphate -> Pyridoxine + Phosphate | cytoplasm | 3.1.3.74 | - | -
pyridoxine kinase | Pyridoxine + ATP -> Pyridoxine-5-phosphate + ADP + H | cytoplasm | 2.7.1.35 | pdxK | -
nicotinamide nucleotide amidase | NMN + H2O -> Nicotinate-D-ribonucleotide + Ammonium | cytoplasm | 3.5.1.42 | - | -
NMN nucleosidase | NMN + H2O -> Nicotinamide + H + alpha-D-Ribose-5-phosphate | cytoplasm | 3.2.2.14 | - | -
sirohydrochlorin ferrochetalase | Fe2 + sirohydrochlorin -> Siroheme + 3 H | cytoplasm | 4.99.1.4 | cysG | -
Sirohydrochlorin cobaltochelatase | Co2 + dihydrosirohydrochlorin -> Cobalt-precorrin-2 + 2 H | cytoplasm | 4.99.1.3 | cbiK or cysG | -
Cobalt precorrin 2 methyltransferase | S-Adenosyl-L-methionine + Cobalt-precorrin-2 -> S-Adenosyl-L-homocysteine + H + Cobalt-precorrin-3 | cytoplasm | - | cbiL | -
Cobalt precorrin 3 C17 methyltransferase | Cobalt-precorrin-3 + S-Adenosyl-L-methionine -> Cobalt-precorrin-4 + S-Adenosyl-L-homocysteine | cytoplasm | - | cbiH | -
Cobalt precorrin 4 methyltransferase | S-Adenosyl-L-methionine + Cobalt-precorrin-4 -> S-Adenosyl-L-homocysteine + Cobalt-precorrin-5a + H | cytoplasm | 2.1.1.271 | cbiF | -
Cobalt precorrin 5a deacetylation | H2O + Cobalt-precorrin-5a -> Acetaldehyde + Cobalt-precorrin-5b + H | cytoplasm | 3.7.1.12 | cbiG | -
Cobalt precorrin 5b methyltransferase | S-Adenosyl-L-methionine + Cobalt-precorrin-5b -> S-Adenosyl-L-homocysteine + Cobalt-precorrin-6a + H | cytoplasm | 2.1.1.195 | cbiD | -
Cobalt precorrin 6a reductase | Nicotinamide-adenine-dinucleotide-phosphate--reduced + Cobalt-precorrin-6a + H -> Cobalt-precorrin-6b + Nicotinamide-adenine-dinucleotide-phosphate | cytoplasm | - | cbiJ | -
Cobalt precorrin 6b methyltransferase | S-Adenosyl-L-methionine + Cobalt-precorrin-6b -> S-Adenosyl-L-homocysteine + Cobalt-precorrin-7 + H | cytoplasm | - | cbiE | -
Cobalt precorrin 7 methyltransferase decarboxylase | Cobalt-precorrin-7 + S-Adenosyl-L-methionine -> S-Adenosyl-L-homocysteine + CO2 + Cobalt-precorrin-8x | cytoplasm | - | cbiT | -
Cobalt precorrin 8x isomerase | Cobalt-precorrin-8x <-> Cobyrinate | cytoplasm | 5.4.99.60 | cbiC | -
Cobyrinate amidation | 2 H2O + 2 L-Glutamine + Cobyrinate + 2 ATP -> 2 ADP + 2 L-Glutamate + 2 H + Cob-II-yrinate-a-c-diamide + 2 Phosphate | cytoplasm | - | cbiA | -
O Phospho 4 hydroxy L threonine2 oxoglutarate aminotransferase | L-Glutamate + 2-Oxo-3-hydroxy-4-phosphobutanoate <-> O-Phospho-4-hydroxy-L-threonine + 2-Oxoglutarate | cytoplasm | 2.6.1.52 | serC | -
uroporphyrinogen decarboxylase uroporphyrinogen III | Uroporphyrinogen-III + 4 H -> Coproporphyrinogen-III + 4 CO2 | cytoplasm | 4.1.1.37 | hemE | -
coproporphyrinogen oxidase O2 required | Coproporphyrinogen-III + O2 + 2 H -> 2 CO2 + Protoporphyrinogen-IX + 2 H2O | cytoplasm | 1.3.3.3 | hemF | -
protoporphyrinogen oxidase aerobic | 1.5 O2 + Protoporphyrinogen-IX -> Protoporphyrin + 3 H2O | cytoplasm | 1.3.3.4 | hemG | -
Ferrochelatase | Fe2 + Protoporphyrin -> 2 H + Protoheme | cytoplasm | 4.99.1.1 | hemH | -
protoporphyrinogen oxidase anaerobic | Protoporphyrinogen-IX + 3 Fumarate -> Protoporphyrin + 3 Succinate | cytoplasm | 1.3.3.4 | hemG | -
Oxygen Independent coproporphyrinogen III oxidase | Coproporphyrinogen-III + 2 S-Adenosyl-L-methionine -> 2 L-Methionine + Protoporphyrinogen-IX + 2 CO2 + 2 5-Deoxyadenosine | cytoplasm | 1.3.98.3, 1.3.99.22 | hemN | -
cob I yrinate a c diamide adenosyltransferase 2 | ATP + H2O + Cob-I-yrinate-a-c-diamide -> Adenosyl-cobyrinate-a-c-diamide + Phosphate + Diphosphate | cytoplasm | - | eutT | -
FMN adenylyltransferase | FMN + ATP + H -> Diphosphate + Flavin-adenine-dinucleotide-oxidized | cytoplasm | 2.7.7.2 | ribF | -
FMN reductase | Nicotinamide-adenine-dinucleotide-phosphate--reduced + FMN + H -> Reduced-FMN + Nicotinamide-adenine-dinucleotide-phosphate | cytoplasm | 1.5.1.-, 1.5.1.38, 1.5.1.39 | (cysI and cysJ) or ubiB | -
thiazole phosphate synthesis | L-Cysteine + 1-deoxy-D-xylulose-5-phosphate + ATP + L-Tyrosine -> L-Alanine + 4-Hydroxy-benzyl-alcohol + H2O + AMP + Diphosphate + CO2 + 4-Methyl-5-2-phosphoethyl-thiazole + H | cytoplasm | - | nifS and thiF and (thiH and thiG) and thiI and STM4161 | -
thiamin pyrophosphatase | Thiamine-diphosphate + H2O -> Thiamin-monophosphate + H + Phosphate | cytoplasm | 3.6.1, 3.6.1.-, 3.6.1.15 | ymfB | -
aspartate 1 decarboxylase | L-Aspartate + H -> beta-Alanine + CO2 | cytoplasm | 4.1.1.11, 4.1.1.15 | panD | -
pantothenate synthase | ATP + beta-Alanine + R-Pantoate -> Diphosphate + R-Pantothenate + AMP + H | cytoplasm | 6.3.2.1 | panC | -
pantothenate kinase | R-Pantothenate + ATP -> ADP + D-4-Phosphopantothenate + H | cytoplasm | 2.7.1.33 | coaA | -
phosphopantothenate cysteine ligase | L-Cysteine + D-4-Phosphopantothenate + CTP -> Diphosphate + H + N--R-4-Phosphopantothenoyl-L-cysteine + CMP | cytoplasm | 6.3.2.5 | dfp | -
phosphopantothenoylcysteine decarboxylase | N--R-4-Phosphopantothenoyl-L-cysteine + H -> CO2 + Pantetheine-4-phosphate | cytoplasm | 4.1.1.36 | dfp | -
pantetheine phosphate adenylyltransferase | Pantetheine-4-phosphate + ATP + H -> Dephospho-CoA + Diphosphate | cytoplasm | 2.7.7.3 | kdtB | -
dephospho CoA kinase | Dephospho-CoA + ATP -> H + ADP + Coenzyme-A | cytoplasm | 2.7.1.24 | yacE | -
triphosphoribosyl dephospho CoA synthase | ATP + Dephospho-CoA -> 2--5--triphosphoribosyl-3-dephospho-CoA + Adenine | cytoplasm | 2.4.2.52 | citG | -
L aspartate oxidase | L-Aspartate + Ubiquinone-8 -> Ubiquinol-8 + H + Iminoaspartate | cytoplasm | - | nadB | -
quinolinate synthase | Iminoaspartate + Dihydroxyacetone-phosphate -> Quinolinate + Phosphate + 2 H2O | cytoplasm | 2.5.1.72 | nadA | -
nicotinate nucleotide diphosphorylase carboxylating | Quinolinate + 2 H + 5-Phospho-alpha-D-ribose-1-diphosphate -> Diphosphate + CO2 + Nicotinate-D-ribonucleotide | cytoplasm | 2.4.2.19 | nadC | -
L aspartate oxidase | L-Aspartate + Menaquinone-8 -> Iminoaspartate + H + Menaquinol-8 | cytoplasm | - | nadB | -
L aspartate oxidase | L-Aspartate + Fumarate -> Succinate + H + Iminoaspartate | cytoplasm | 1.5.99 | nadB | -
L aspartate oxidase | L-Aspartate + O2 -> Hydrogen-peroxide + H + Iminoaspartate | cytoplasm | 1.4.3.16 | nadB | -
Biotin sulfoxide reductase | Nicotinamide-adenine-dinucleotide-phosphate--reduced + d-biotin-d-sulfoxide + H -> Biotin + Nicotinamide-adenine-dinucleotide-phosphate + H2O | cytoplasm | 1.-.-.- | bisC | -
Chorismate pyruvate lyase | chorismate -> Pyruvate + 4-Hydroxybenzoate | cytoplasm | 4.1.3.40 | ubiC | -
3 4 Dihydroxy 2 butanone 4 phosphate synthase | D-Ribulose-5-phosphate -> 3-4-dihydroxy-2-butanone-4-phosphate + H + Formate | cytoplasm | 4.1.99.12 | ribB | -
riboflavin synthase | 4-1-D-Ribitylamino-5-aminouracil + 3-4-dihydroxy-2-butanone-4-phosphate -> 6-7-Dimethyl-8-1-D-ribityl-lumazine + Phosphate + 2 H2O | cytoplasm | 2.5.1.78, 2.5.1.9 | ribE | -
riboflavin synthase | 2 6-7-Dimethyl-8-1-D-ribityl-lumazine -> 4-1-D-Ribitylamino-5-aminouracil + Riboflavin | cytoplasm | 2.5.1.9 | ribH | -
flavin reductase | Nicotinamide-adenine-dinucleotide-phosphate--reduced + Riboflavin + H -> Nicotinamide-adenine-dinucleotide-phosphate + Reduced-riboflavin | cytoplasm | 1.5.1.30, 1.5.1.41 | (cysI and cysJ) or ubiB | -
riboflavin kinase | Riboflavin + ATP -> FMN + ADP + H | cytoplasm | 2.7.1.26 | ribF | -
1 Deoxy D xylulose kinase | 1-deoxy-D-xylulose + ATP -> 1-deoxy-D-xylulose-5-phosphate + ADP + H | cytoplasm | 2.7.1 | xylB | -
GDP diphosphokinase | GDP + ATP -> AMP + H + Guanosine-3-5-bis-diphosphate | cytoplasm | 2.7.6.5 | relA or spoT | -
guanosine 3 5 bis diphosphate 3 diphosphatase | H2O + Guanosine-3-5-bis-diphosphate -> Diphosphate + GDP | cytoplasm | 3.1.7.2 | spoT | -
glutathione hydralase periplasmic | H2O + Reduced-glutathione -> Cys-Gly + L-Glutamate | periplasm | 3.4.19, 3.4.19.13 | ggt | -
GTP cyclohydrolase I | GTP + H2O -> Formate + H + 2-Amino-4-hydroxy-6-erythro-1-2-3-trihydroxypropyl-dihydropteridine-triphosphate | cytoplasm | 3.5.4.16 | folE | -
Dihydroneopterin triphosphate pyrophosphatase | H2O + 2-Amino-4-hydroxy-6-erythro-1-2-3-trihydroxypropyl-dihydropteridine-triphosphate -> Diphosphate + Dihydroneopterin-monophosphate + H | cytoplasm | 3.6.1.67 | ntpA or mutT | -
Dihydroneopterin monophosphate dephosphorylase | Dihydroneopterin-monophosphate + H2O -> Dihydroneopterin + Phosphate | cytoplasm | 3.6.1, 3.6.1.- | - | -
dihydroneopterin aldolase | Dihydroneopterin -> 6-hydroxymethyl-dihydropterin + Glycolaldehyde | cytoplasm | - | folB | -
6 hydroxymethyl dihydropterin pyrophosphokinase | 6-hydroxymethyl-dihydropterin + ATP -> AMP + H + 6-hydroxymethyl-dihydropterin-pyrophosphate | cytoplasm | 2.7.6.3 | folK | -
GTP cyclohydrolase II 25drapp | GTP + 3 H2O -> Diphosphate + 2-5-Diamino-6-ribosylamino-4-3H-pyrimidinone-5-phosphate + 2 H + Formate | cytoplasm | 3.5.4.25 | ribA | -
diaminohydroxyphosphoribosylaminopryrimidine deaminase 25drapp | H2O + H + 2-5-Diamino-6-ribosylamino-4-3H-pyrimidinone-5-phosphate -> Ammonium + 5-Amino-6-5-phosphoribosylamino-uracil | cytoplasm | 3.5.4.26 | ribD | -
5 amino 6 5 phosphoribosylamino uracil reductase | Nicotinamide-adenine-dinucleotide-phosphate--reduced + 5-Amino-6-5-phosphoribosylamino-uracil + H -> Nicotinamide-adenine-dinucleotide-phosphate + 5-Amino-6-5-phosphoribitylamino-uracil | cytoplasm | 1.1.1.193 | ribD | -
pyrimidine phosphatase | 5-Amino-6-5-phosphoribitylamino-uracil + H2O -> 4-1-D-Ribitylamino-5-aminouracil + Phosphate | cytoplasm | 3.1.3.-, 3.1.3.104 | - | -
GTP diphosphokinase | GTP + ATP -> AMP + H + Guanosine-3-diphosphate-5-triphosphate | cytoplasm | 2.7.6.5 | relA | -
guanosine 5 triphosphate 3 diphosphate diphosphatase | Guanosine-3-diphosphate-5-triphosphate + H2O -> Phosphate + Guanosine-3-5-bis-diphosphate + H | cytoplasm | 3.6.1.11, 3.6.1.40 | gppA | -
hydroxyethylthiazole kinase | 4-Methyl-5-2-hydroxyethyl-thiazole + ATP -> 4-Methyl-5-2-phosphoethyl-thiazole + ADP + H | cytoplasm | 2.7.1.50 | thiM | -
hydroxymethylpyrimidine kinase ATP | 4-Amino-5-hydroxymethyl-2-methylpyrimidine + ATP -> ADP + H + 4-Amino-2-methyl-5-phosphomethylpyrimidine | cytoplasm | 2.7.1.49 | thiD or pdxK | -
isochorismate synthase | chorismate <-> Isochorismate | cytoplasm | 5.4.4.2 | menF | -
isochorismatase | H2O + Isochorismate -> Pyruvate + 2-3-Dihydro-2-3-dihydroxybenzoate | cytoplasm | 3.3.2.1 | entB | -
Isochorismate Synthase | chorismate -> Isochorismate | cytoplasm | - | entC or menF | -
3 methyl 2 oxobutanoate hydroxymethyltransferase | H2O + 3-Methyl-2-oxobutanoate + 5-10-Methylenetetrahydrofolate -> 5-6-7-8-Tetrahydrofolate + 2-Dehydropantoate | cytoplasm | 2.1.2.11 | panB | -
2 dehydropantoate 2 reductase | 2-Dehydropantoate + Nicotinamide-adenine-dinucleotide-phosphate--reduced + H -> R-Pantoate + Nicotinamide-adenine-dinucleotide-phosphate | cytoplasm | 1.1.1.169 | ilvC or apbA or STM2573 | -
NAD synthase nh3 | ATP + Deamino-NAD + Ammonium -> Diphosphate + Nicotinamide-adenine-dinucleotide + AMP + H | cytoplasm | 6.3.1.5, 6.3.5.1 | nadE | -
L seryl adenylate synthase | L-Serine + ATP + H <-> L-seryl-AMP + Diphosphate | cytoplasm | - | entF | -
thiamine kinase | Thiamin + ATP -> Thiamin-monophosphate + ADP + H | cytoplasm | 2.7.1.89 | ycfN | -
L threonine kinase | L-Threonine + ATP -> L-Threonine-O-3-phosphate + H + ADP | cytoplasm | 2.7.1.177 | pduX | -
L threonine phosphate decarboxylase | L-Threonine-O-3-phosphate + H -> CO2 + D-1-Aminopropan-2-ol-O-phosphate | cytoplasm | 4.1.1.81 | cobD | -
1 amino 2 propanol kinase | R-1-Amino-2-propanol + ATP -> ADP + D-1-Aminopropan-2-ol-O-phosphate | cytoplasm | - | - | -

Genes: cof, ymfB, pfs, cobU, acpS, acpT, pabC, pabA, pabB, glyA, ltaA, bioA, ubiE, thiC, bioF, ribD, panD, nadB, bisC, bioB, btuR, ipk, ubiC, hemF, hemN, ribB, bioD, ynfK, entA, entE, folA, folC, menA, folB, folP, ispA, lytB, ubiG, ntpA, mutT, yacE, dxr, dxs, xylB, epd, entD, ubiB, cysI, cysJ, hemH, ribF, hemL, relA, spoT, gshA, hemA, gltX, gor, ggt, gshB, folE, ribA, gppA, ubiA, cyoE, thiM, hemC, thiD, pdxK, folK, menF, entC, entB, idi, gcpE, ispF, ispD, panB, lig, yjaD, yfjB, nadE, pncB, nadD, nadR, pncA, nadC, menB, ispB, serC, ubiF, ubiH, yigC, ubiX, aarF, menD, panC, pdxH, pdxA, STM0163, pdxJ, pdxB, coaA, hemB, dfp, hemG, kdtB, pdxY, nadA, ribE, ribH, entF, yeiG, cysG, menE, menC, ycfN, thiL, thiE, citG, uppS, hemX, hemD, nifS, thiF, thiH, thiG, thiI, STM4161, cbiK, cbiL, cbiH, cbiF, cbiG, cbiD, cbiJ, cbiE, cbiT, cbiC, cbiA, pduO, eutT, cbiP, pduX, cobD, cibB, cobS, cobC, STM1627, ilvC, apbA, STM2573, hemE